# Sulfur relay system - Sphingopyxis sp. USTB-05
KEGG pathway spus04122
Organism: Sphingopyxis sp. USTB-05 (Prokaryotes > Bacteria > Alphaproteobacteria > Sphingopyxis)
The steps and any description are KEGG's general ones. This genome's genes are matched to them by orthology.
Only part of this genome's gene assignments is listed here.
Class: Genetic Information Processing > Folding, sorting and degradation

[Genes]
mnmA (KEC45_14995): tRNA-uridine 2-sulfurtransferase [K00566; EC 2.8.1.13]
sseA (KEC45_17120): 3-mercaptopyruvate sulfurtransferase [K01011; EC 2.8.1.1, 2.8.1.2]
thiS (KEC45_05535): sulfur carrier protein [K03154]
moaC (KEC45_08315): cyclic pyranopterin monophosphate synthase [K03637; EC 4.6.1.17]
moaB (KEC45_08960): molybdopterin adenylyltransferase [K03638; EC 2.7.7.75]
moaA (KEC45_06580): GTP 3',8-cyclase [K03639; EC 4.1.99.22]
KEC45_21825: HesA/MoeB/ThiF family protein [K21029; EC 2.7.7.80]
